Cardiolipin Biosynthesis CL(8:0/14:0/19:0/22:0) (SMP0230263)

Organism: Homo sapiens
Category: Metabolite Pathway / Metabolic

Reactions among these elements
1. Dihydroxyacetone phosphate + NADH => Glycerol 3-phosphate + NAD; catalysed by Glycerol-3-phosphate dehydrogenase [NAD(+)], cytoplasmic (GPD1)
2. Octanoyl-CoA + Glycerol 3-phosphate => Coenzyme A + LysoPA(8:0/0:0); catalysed by Glycerol-3-phosphate acyltransferase (GPAM)
3. LysoPA(8:0/0:0) + Tetradecanoyl-CoA  => Coenzyme A + PA(8:0/14:0); catalysed by 1-Acyl-sn-glycerol-3-phosphate acyltransferase epsilon

Proteins
Glycerol-3-phosphate dehydrogenase [NAD(+)], cytoplasmic (GPD1, P21695); 1-Acyl-sn-glycerol-3-phosphate acyltransferase epsilon (AGPAT5, Q9NUQ2); Phosphatidate cytidylyltransferase 2 (CDS2, O95674); CDP-diacylglycerol--glycerol-3-phosphate 3-phosphatidyltransferase, mitochondrial (PGS1, Q32NB8); Phosphatidylglycerophosphatase and protein-tyrosine phosphatase 1 (PTPMT1, Q8WUK0); Cardiolipin synthase (CRLS1, Q9UJA2); Glycerol-3-phosphate acyltransferase

Genes in the diagram
GPAM

Metabolites
Coenzyme A; Cytidine monophosphate; Cytidine triphosphate; Dihydroxyacetone phosphate; Glycerol 3-phosphate; Hydrogen Ion; LysoPA(8:0/0:0); NAD; NADH; Octanoyl-CoA; PA(8:0/14:0); PG(16:0/16:0); Phosphate; Pyrophosphate; Tetradecanoyl-CoA ; Water

Description
Cardiolipin (CL) is an important component of the inner mitochondrial membrane where it constitutes about 20% of the total lipid composition. It is essential for the optimal function of numerous enzymes that are involved in mitochondrial energy metabolism (Wikipedia). Cardiolipin biosynthesis occurs mainly in the mitochondria, but there also exists an alternative synthesis route for CDP-diacylglycerol that takes place in the endoplasmic reticulum. This second route may supplement this pathway. All membrane-localized enzymes are coloured dark green in the image. First, dihydroxyacetone phosphate (or glycerone phosphate) from glycolysis is used by the cytosolic enzyme glycerol-3-phosphate dehydrogenase [NAD(+)] to synthesize sn-glycerol 3-phosphate. Second, the mitochondrial outer membrane enzyme glycerol-3-phosphate acyltransferase esterifies an acyl-group to the sn-1 position of sn-glycerol 3-phosphate to form 1-acyl-sn-glycerol 3-phosphate (lysophosphatidic acid or LPA). Third, the enzyme 1-acyl-sn-glycerol-3-phosphate acyltransferase converts LPA into phosphatidic acid (PA or 1,2-diacyl-sn-glycerol 3-phosphate) by esterifying an acyl-group to the sn-2 position of the glycerol backbone. PA is then transferred to the inner mitochondrial membrane to continue cardiolipin synthesis. Fourth, magnesium-dependent phosphatidate cytidylyltransferase catalyzes the conversion of PA into CDP-diacylglycerol. Fifth, CDP-diacylglycerol--glycerol-3-phosphate 3-phosphatidyltransferase synthesizes phosphatidylglycerophosphate (PGP). Sixth, phosphatidylglycerophosphatase and protein-tyrosine phosphatase dephosphorylates PGP to form phosphatidylglycerol (PG). Last, cardiolipin synthase catalyzes the synthesis of cardiolipin by transferring a phosphatidyl group from a second CDP-diacylglycerol to PG. It requires a divalent metal cation cofactor.

References
PMID 16678169, PMID 21173190, PMID 22409430, PMID 18238778, PMID 24549054, PMID 7772607, PMID 14702039, PMID 17974005